Valine, leucine and isoleucine degradation in Lactiplantibacillus plantarum
Subsystem of Lactobacillus plantarum strain Lp90 (Tjmoutinho/Lactobacillus), a genome-scale metabolic model of Lactiplantibacillus plantarum. It holds 3 reactions and 1 gene.
The model file names no subsystems; reactions are grouped by the subsystem or pathway that their identifiers have in BiGG, VMH, KEGG or MetaCyc, so a group may be only a fragment of its pathway.

reaction | equation | compartment | EC | gene rule | PMID
L-Isoleucine:2-oxoglutarate aminotransferase | 2-Oxoglutarate + L-Isoleucine <-> L-Glutamate + 3MOP | cytosol | 2.6.1.42 | 1590_._142_._peg_._2197 | -
L-Valine:2-oxoglutarate aminotransferase | 2-Oxoglutarate + L-Valine <-> L-Glutamate + 3-Methyl-2-oxobutanoate | cytosol | 2.6.1.42, 2.6.1.6 | 1590_._142_._peg_._2197 | -
L-Leucine:2-oxoglutarate aminotransferase | 2-Oxoglutarate + L-Leucine <-> L-Glutamate + 4MOP | cytosol | 2.6.1.42, 2.6.1.6, 2.6.1.67 | 1590_._142_._peg_._2197 | -